Pathway: Carotenoid biosynthesis - Sphingomonas sp. M1-B02
KEGG pathway spmb00906
Organism: Sphingomonas sp. M1-B02 (Prokaryotes > Bacteria > Alphaproteobacteria > Sphingomonas)
Projected from a reference pathway through KEGG orthologs, so not all of it need apply to this organism.
Only part of this genome's gene assignments is listed here.
Class: Metabolism > Metabolism of terpenoids and polyketides

[Spirilloxanthin biosynthesis, bacteria, lycopene => spirilloxanthin (module M01039, complete in this genome)]
(1) Lycopene => 1-Hydroxy-1,2-dihydrolycopene. Reaction R07519.
(2) 1-Hydroxy-1,2-dihydrolycopene => 3,4-Dehydrorhodopin. 1-Hydroxy-1,2-dihydrolycopene + Acceptor <=> 3,4-Dehydrorhodopin + Reduced acceptor (R07520, EC 1.3.99.27). Catalysed by 1-hydroxycarotenoid 3,4-desaturase: crtI (OKW87_01950).
(3) 3,4-Dehydrorhodopin => Anhydrorhodovibrin. 3,4-Dehydrorhodopin + S-Adenosyl-L-methionine <=> Anhydrorhodovibrin + S-Adenosyl-L-homocysteine (R07521, EC 2.1.1.210). Catalysed by demethylspheroidene O-methyltransferase: OKW87_01955.
(4) Anhydrorhodovibrin => Rhodovibrin. Reaction R07522.
(5) Rhodovibrin <=> Hydroxyspirilloxanthin (R07523, EC 1.3.99.27). Catalysed by 1-hydroxycarotenoid 3,4-desaturase: crtI.
(6) Hydroxyspirilloxanthin => Spirilloxanthin. Hydroxyspirilloxanthin + S-Adenosyl-L-methionine <=> Spirilloxanthin + S-Adenosyl-L-homocysteine (R07524, EC 2.1.1.210). Catalysed by demethylspheroidene O-methyltransferase: OKW87_01955.

[Zeaxanthin biosynthesis, lycopene => beta-carotene => zeaxanthin (module M01045, complete in this genome)]
(1) Lycopene <=> gamma-Carotene (R05341, EC 5.5.1.19). Catalysed by lycopene beta-cyclase: crtY (OKW87_13515).
(2) gamma-Carotene <=> beta-Carotene (R03824, EC 5.5.1.19). Catalysed by lycopene beta-cyclase: crtY.
(3) beta-Carotene => beta-Cryptoxanthin. Reaction R07558.
(4) beta-Cryptoxanthin => Zeaxanthin. Reaction R07559.

[Further reactions]
  1'-Hydroxy-1',2'-dihydro-beta,psi-caroten-4'-one => Thiothece-474. 1'-Hydroxy-1',2'-dihydro-beta,psi-caroten-4'-one + S-Adenosyl-L-methionine <=> Thiothece-474 + S-Adenosyl-L-homocysteine (R12753, EC 2.1.1.210). Catalysed by demethylspheroidene O-methyltransferase: OKW87_01955.
  delta-Carotene <=> alpha-Carotene (R06962, EC 5.5.1.19). Catalysed by lycopene beta-cyclase: crtY.
  all-trans-Neurosporene <=> beta-Zeacarotene (R04801, EC 5.5.1.19). Catalysed by lycopene beta-cyclase: crtY.
  beta-Zeacarotene <=> 7,8-Dihydro-beta-carotene (R07856, EC 5.5.1.19). Catalysed by lycopene beta-cyclase: crtY.
  Chloroxanthin => 3,4-Dihydrospheroidene. Chloroxanthin + S-Adenosyl-L-methionine <=> 3,4-Dihydrospheroidene + S-Adenosyl-L-homocysteine (R07533, EC 2.1.1.210). Catalysed by demethylspheroidene O-methyltransferase: OKW87_01955.
  Chloroxanthin <=> Demethylspheroidene (R07534, EC 1.3.99.27). Catalysed by 1-hydroxycarotenoid 3,4-desaturase: crtI.
  Demethylspheroidene => Spheroidene. Demethylspheroidene + S-Adenosyl-L-methionine <=> Spheroidene + S-Adenosyl-L-homocysteine (R07535, EC 2.1.1.210). Catalysed by demethylspheroidene O-methyltransferase: OKW87_01955.
  1-Hydroxy-1,2-dihydrolycopene => 3,4-Dihydroanhydrorhodovibrin. 1-Hydroxy-1,2-dihydrolycopene + S-Adenosyl-L-methionine <=> 3,4-Dihydroanhydrorhodovibrin + S-Adenosyl-L-homocysteine (R07527, EC 2.1.1.210). Catalysed by demethylspheroidene O-methyltransferase: OKW87_01955.
  3',4'-Dihydrorhodovibrin => 3,4,3',4'-Tetrahydrospirilloxanthin. 3',4'-Dihydrorhodovibrin + S-Adenosyl-L-methionine <=> 3,4,3',4'-Tetrahydrospirilloxanthin + S-Adenosyl-L-homocysteine (R07529, EC 2.1.1.210). Catalysed by demethylspheroidene O-methyltransferase: OKW87_01955.
  1'-Hydroxy-gamma-carotene <=> 1'-Hydroxytorulene (R07517, EC 1.14.99.-). Catalysed by 1-hydroxycarotenoid 3,4-desaturase: crtI.

[Modules complete in this genome]
  Spirilloxanthin biosynthesis, bacteria, lycopene => spirilloxanthin (M01039)
  Zeaxanthin biosynthesis, lycopene => beta-carotene => zeaxanthin (M01045)
